A. rectalis H1 (complicatedZ/CGP): genome-scale metabolic model of an organism or community that the file does not name
File A. rectalis H1.xml in the GitHub repository complicatedZ/CGP.
kbase_compartment_data_c0: {'pH': 7, 'potential': 0, 'compartmentIndex': '0'}
kbase_compartment_data_e0: {'pH': 7, 'potential': 0, 'compartmentIndex': '0'}

The model has 874 reactions, 912 metabolites and 638 genes. Metabolites by compartment: cytosol 857, extracellular 55.
The model file names no subsystems; reactions are grouped by the subsystem or pathway that their identifiers have in BiGG, VMH, KEGG or MetaCyc, so a group may be only a fragment of its pathway.

Subsystems (reactions, genes):
- Reactions with no subsystem: 243, 187
- Exchange and demand reactions: 59, 0
- Transport: 57, 82
- Purine metabolism: 51, 41
- Pyrimidine metabolism: 34, 29
- Fatty acid biosynthesis: 31, 14
- Porphyrin and chlorophyll metabolism: 30, 21
- Phenylalanine, tyrosine and tryptophan biosynthesis: 21, 18
- Glycine, serine and threonine metabolism: 18, 18
- Arginine and proline metabolism: 17, 17
- Glycolysis / Gluconeogenesis: 15, 21
- Alanine, aspartate and glutamate metabolism: 14, 22
- Cysteine and methionine metabolism: 13, 14
- Nicotinate and nicotinamide metabolism: 13, 11
- Galactose metabolism: 13, 14
- Pantothenate and CoA biosynthesis: 11, 7
- Lysine biosynthesis: 11, 11
- Starch and sucrose metabolism: 10, 15
- Histidine metabolism: 10, 10
- Valine, leucine and isoleucine biosynthesis: 10, 12
- Riboflavin metabolism: 9, 5
- Thiamine metabolism: 9, 8
- One carbon pool by folate: 9, 7
- Terpenoid backbone biosynthesis: 8, 7
- Pentose phosphate pathway: 8, 12
- Amino sugar and nucleotide sugar metabolism: 8, 8
- Peptidoglycan biosynthesis: 7, 5
- Vitamin B6 metabolism: 7, 6
- Propanoate metabolism: 7, 11
- Pyruvate metabolism: 7, 8
- biotin biosynthesis I: 7, 5
- Streptomycin biosynthesis: 6, 8
- Citrate cycle (TCA cycle): 6, 9
- Fatty acid elongation: 6, 1
- Pentose and glucuronate interconversions: 5, 5
- Methane metabolism: 5, 6
- Valine, leucine and isoleucine degradation: 5, 3
- Glycerophospholipid metabolism: 4, 2
- molybdenum cofactor biosynthesis: 4, 4
- Glyoxylate and dicarboxylate metabolism: 3, 7
- Fructose and mannose metabolism: 3, 3
- Phenylalanine metabolism: 3, 9
- D-Glutamine and D-glutamate metabolism: 3, 3
- Lysine degradation: 2, 1
- Taurine and hypotaurine metabolism: 2, 2
- Sulfur metabolism: 2, 6
- Lipopolysaccharide biosynthesis: 2, 4
- Carbon fixation in photosynthetic organisms: 2, 5
- Biotin metabolism: 2, 1
- Nitrogen metabolism: 2, 1
- Butanoate metabolism: 2, 3
- adenosylcobalamin biosynthesis II (aerobic): 2, 1
- D-Alanine metabolism: 2, 3
- Glycerolipid metabolism: 2, 4
- beta-Alanine metabolism: 2, 2
- long-chain fatty acid activation: 2, 2
- Folate biosynthesis: 2, 1
- thiazole biosynthesis II (aerobic bacteria): 2, 2
- Biosynthesis of siderophore group nonribosomal peptides: 1, 1
- Benzoate degradation: 1, 1
- S-adenosyl-L-methionine cycle I: 1, 1
- (aminomethyl)phosphonate degradation: 1, 1
- Fatty Acid Degradation: 1, 1
- L-lysine biosynthesis I: 1, 2
- Ubiquinone and other terpenoid-quinone biosynthesis: 1, 4
- rubber biosynthesis: 1, 1
- glycerol degradation V: 1, 2
- Glutathione metabolism: 1, 2
- ATP biosynthesis: 1, 18
- superpathway of methylglyoxal degradation: 1, 1
- aerobic respiration I (cytochrome c): 1, 2
- ophiobolin F biosynthesis: 1, 1
- Selenocompound metabolism: 1, 1
- 9-decynoate biosynthesis: 1, 3
- sedoheptulose bisphosphate bypass: 1, 2
- thiamine diphosphate biosynthesis I (E. coli): 1, 1
- cytidylyl molybdenum cofactor biosynthesis: 1, 1
- thiazole biosynthesis I (facultative anaerobic bacteria): 1, 1
- methylerythritol phosphate pathway I: 1, 1
- glycogen degradation I: 1, 2
- Tryptophan metabolism: 1, 0
- L-lysine degradation VII: 1, 0

Biomass reaction GramPositiveBiomass: 0.026 DNA + 0.5284 Protein + 0.0655 mRNA + 0.00719123 CoA + 0.00719123 ACP + 0.00719123 NAD + 0.00719123 NADP + 0.00719123 K+ + 0.00719123 Mg + 0.00719123 fe3 + 0.00719123 Ca2+ + 0.00719123 Cl- + 0.00719123 Co2+ + 0.00719123 Cu2+ + 0.00719123 FAD + 0.00719123 Fe2+ + 0.00719123 Mn2+ + 0.00719123 Sulfate + 0.00719123 Zn2+ + 0.00719123 Pyridoxal phosphate + 0.00719123 Riboflavin + 0.00719123 S-Adenosyl-L-methionine + 0.00719123 10-Formyltetrahydrofolate + 0.00719123 Tetrahydrofolate + 0.00719123 5-Methyltetrahydrofolate + 0.00719123 GSH + 0.00719123 Heme + 0.00719123 Siroheme + 0.00719123 Spermidine + 0.00719123 Putrescine + 0.00719123 TPP + 0.00719123 Ubiquinone-8 + 0.00719123 2-Demethylmenaquinone 8 + 0.00719123 Menaquinone 8 + 0.00719123 Calomide + 0.00719123 BIOT + 0.00719123 UDP-N-acetylglucosamine + 0.00719123 FMN + 0.0250821 Stearoylcardiolipin (B. subtilis) + 0.0250821 Phosphatidylglycerol dioctadecanoyl + 0.0250821 phosphatidylethanolamine dioctadecanoyl + 0.00309376 Stearoyllipoteichoic acid (n=24), linked, unsubstituted + 0.00309376 Stearoyllipoteichoic acid (n=24), linked, glucose substituted + 0.00309376 Stearoyllipoteichoic acid (n=24), linked, N-acetyl-D-glucosamine + 0.00309376 Stearoyllipoteichoic acid (n=24), linked, D-alanine substituted + 0.00309376 glycerol teichoic acid (n=45), linked, unsubstituted + 0.00309376 glycerol teichoic acid (n=45), linked, D-ala substituted + 0.00309376 glycerol teichoic acid (n=45), linked, glucose substituted + 0.00309376 tcam + 0.00309376 Bactoprenyl diphosphate + 0.00309376 Peptidoglycan polymer (n subunits) + 41.257 ATP + 41.257 H+ => 0.00719123 apo-ACP + 41.2498 Phosphate + 0.00719123 Dimethylbenzimidazole + 0.00719123 Cobinamide + 0.012375 Peptidoglycan polymer (n-1 subunits) + 41.257 H2O + 41.257 ADP + Biomass